A KEGG organism pathway
Organism: Chryseobacterium sp. 3008163 (Prokaryotes > Bacteria > Bacteroidota > Chryseobacterium)
The steps and any description are KEGG's general ones. This genome's genes are matched to them by orthology.
Only part of this genome's gene assignments is listed here. (part 5 of 6)

## Further reactions
* Propanoyl-CoA <=> 2-Methylacetoacetyl-CoA. Propanoyl-CoA + Acetyl-CoA <=> CoA + 2-Methylacetoacetyl-CoA (R00927, EC 2.3.1.16). Catalysed by acetyl-CoA acyltransferase: EAG08_00010, EAG08_21390.
* Fumarate <=> L-Aspartate. L-Aspartate <=> Fumarate + Ammonia (R00490, EC 4.3.1.1). Catalysed by aspartate ammonia-lyase: aspA (EAG08_16765).
* L-Glutamate <=> L-Glutamine. L-Glutamine + H2O <=> L-Glutamate + Ammonia (R00256, EC 6.3.5.5). Catalysed by carbamoyl-phosphate synthase large subunit: EAG08_02165; carbamoyl-phosphate synthase small subunit: EAG08_02170.
* 2-Oxoglutaramate <=> 2-Oxoglutarate. 2-Oxoglutaramate + H2O <=> 2-Oxoglutarate + Ammonia (R00269, EC 3.5.1.3). Catalysed by omega-amidase: EAG08_12180.
* L-Glutamate <=> D-Glutamate (R00260, EC 5.1.1.3). Catalysed by glutamate racemase: EAG08_14800.
* L-Glutamate <=> (S)-1-Pyrroline-5-carboxylate. (S)-1-Pyrroline-5-carboxylate + NAD+ + 2 H2O <=> L-Glutamate + NADH + H+ (R00707, EC 1.2.1.88). Catalysed by 1-pyrroline-5-carboxylate dehydrogenase: pruA.
* (4R)-4-Hydroxy-2-oxoglutarate <=> L-erythro-4-Hydroxyglutamate. L-erythro-4-Hydroxyglutamate + 2-Oxoglutarate <=> (4R)-4-Hydroxy-2-oxoglutarate + L-Glutamate (R05052, EC 2.6.1.1). Catalysed by aspartate aminotransferase: EAG08_14920, EAG08_19975, EAG08_20455.
* L-erythro-4-Hydroxyglutamate <=> L-1-Pyrroline-3-hydroxy-5-carboxylate. L-1-Pyrroline-3-hydroxy-5-carboxylate + NAD+ + 2 H2O <=> L-erythro-4-Hydroxyglutamate + NADH + H+ (R04444, EC 1.2.1.88). Catalysed by 1-pyrroline-5-carboxylate dehydrogenase: pruA.
* L-erythro-4-Hydroxyglutamate <=> L-1-Pyrroline-3-hydroxy-5-carboxylate. L-1-Pyrroline-3-hydroxy-5-carboxylate + NADP+ + 2 H2O <=> L-erythro-4-Hydroxyglutamate + NADPH + H+ (R04445, EC 1.2.1.88). Catalysed by 1-pyrroline-5-carboxylate dehydrogenase: pruA.
* L-erythro-4-Hydroxyglutamate <=> L-4-Hydroxyglutamate semialdehyde. L-erythro-4-Hydroxyglutamate + NADH + H+ <=> L-4-Hydroxyglutamate semialdehyde + NAD+ + H2O (R05051, EC 1.2.1.88). Catalysed by 1-pyrroline-5-carboxylate dehydrogenase: pruA.
* Glycine <=> L-2-Amino-3-oxobutanoic acid. Acetyl-CoA + Glycine <=> CoA + L-2-Amino-3-oxobutanoic acid (R00371, EC 2.3.1.29). Catalysed by glycine C-acetyltransferase: kbl (EAG08_03175).
* Glycine <=> L-Threonine. L-Threonine <=> Glycine + Acetaldehyde (R00751, EC 4.1.2.48). Catalysed by threonine aldolase: EAG08_20140.
* L-Aspartate <=> D-Aspartate (R00491, EC 5.1.1.13). Catalysed by aspartate racemase: EAG08_00980.
* Pyruvate <=> (S)-Lactate. (S)-Lactate + 2 Ferricytochrome c <=> Pyruvate + 2 Ferrocytochrome c + 2 H+ (R00196, EC 1.1.2.3). Catalysed by L-lactate dehydrogenase (cytochrome): EAG08_18920.
* Acetate <=> Acetyl adenylate. ATP + Acetate <=> Diphosphate + Acetyl adenylate (R00316, EC 6.2.1.1). Catalysed by acetyl-CoA synthetase: acs.
* Acetyl adenylate <=> Acetyl-CoA. Acetyl adenylate + CoA <=> AMP + Acetyl-CoA (R00236, EC 6.2.1.1). Catalysed by acetyl-CoA synthetase: acs.
* Acetaldehyde <=> Acetate. Acetaldehyde + NAD+ + H2O <=> Acetate + NADH + H+ (R00710, EC 1.2.1.3). Catalysed by aldehyde dehydrogenase (NAD+): EAG08_19545.
* Acetaldehyde <=> Acetate. Acetaldehyde + NADP+ + H2O <=> Acetate + NADPH + H+ (R00711, EC 1.2.1.-). Catalysed by aldehyde dehydrogenase: EAG08_05385.
* alpha-D-Ribose 1,2-cyclic phosphate 5-phosphate <=> D-Ribose 1,5-bisphosphate. alpha-D-Ribose 1,2-cyclic phosphate 5-phosphate + H2O <=> D-Ribose 1,5-bisphosphate (R10205, EC 3.1.4.55). Catalysed by phosphoribosyl 1,2-cyclic phosphate phosphodiesterase: EAG08_17675.
* Pyruvate <=> Acetyl-CoA. Pyruvate + CoA + NAD+ <=> Acetyl-CoA + CO2 + NADH + H+ (R00209, EC 1.2.1.104). Catalysed by pyruvate dehydrogenase E1 component subunit alpha: pdhA (EAG08_20190); pyruvate dehydrogenase E1 component subunit beta: EAG08_15150; dihydrolipoyl dehydrogenase: lpdA; pyruvate dehydrogenase E2 component (dihydrolipoyllysine-residue acetyltransferase): EAG08_20195.
* Pyruvate <=> L-Cysteine. L-Cysteine + H2O <=> Hydrogen sulfide + Pyruvate + Ammonia (R00782, EC 4.4.1.1). Catalysed by cystathionine gamma-lyase: EAG08_05595.
* L-Cystine <=> Thiocysteine. L-Cystine + H2O <=> Pyruvate + Ammonia + Thiocysteine (R02408, EC 4.4.1.1). Catalysed by cystathionine gamma-lyase: EAG08_05595.
* L-Cysteate <=> 3-Sulfopyruvate. L-Cysteate + 2-Oxoglutarate <=> 3-Sulfopyruvate + L-Glutamate (R02433, EC 2.6.1.1). Catalysed by aspartate aminotransferase: EAG08_14920, EAG08_19975, EAG08_20455.
* D-Alanine <=> D-Alanyl-D-alanine. ATP + 2 D-Alanine <=> ADP + Orthophosphate + D-Alanyl-D-alanine (R01150, EC 6.3.2.4). Catalysed by D-alanine-D-alanine ligase: EAG08_14775.
* Pyruvate <=> Mercaptopyruvate. Mercaptopyruvate + Thioredoxin <=> Hydrogen sulfide + Pyruvate + Thioredoxin disulfide (R03105, EC 2.8.1.2). Catalysed by thiosulfate/3-mercaptopyruvate sulfurtransferase: EAG08_10680.
* Pyruvate <=> Acetate. Pyruvate + Ubiquinone + H2O <=> Acetate + Ubiquinol + CO2 (R03145, EC 1.2.5.1). Catalysed by pyruvate dehydrogenase (quinone): EAG08_12225.
* 3-Sulfinylpyruvate <=> 3-Sulfino-L-alanine. 3-Sulfino-L-alanine + 2-Oxoglutarate <=> 3-Sulfinylpyruvate + L-Glutamate (R02619, EC 2.6.1.1). Catalysed by aspartate aminotransferase: EAG08_14920, EAG08_19975, EAG08_20455.
* L-Cysteine + [Enzyme]-cysteine <=> [Enzyme]-S-sulfanylcysteine. [Enzyme]-cysteine + L-Cysteine <=> [Enzyme]-S-sulfanylcysteine + L-Alanine (R07460, EC 2.8.1.7). Catalysed by cysteine desulfurase: EAG08_16960.
* Mercaptopyruvate <=> L-Cysteine. L-Cysteine + 2-Oxoglutarate <=> Mercaptopyruvate + Glutamate (R00896, EC 2.6.1.1). Catalysed by aspartate aminotransferase: EAG08_14920, EAG08_19975, EAG08_20455.
* Phosphoenolpyruvate <=> Pyruvate. Nucleoside triphosphate + Pyruvate <=> NDP + Phosphoenolpyruvate (R02320, EC 2.7.1.40). Catalysed by pyruvate kinase: pyk.
* Oxaloacetate <=> L-Aspartate. L-Aspartate + H2O + Oxygen <=> Oxaloacetate + Ammonia + Hydrogen peroxide (R00357, EC 1.4.3.16). Catalysed by L-aspartate oxidase: nadB.
* Glyoxylate <=> Glycolate. Glycolate + NAD+ <=> Glyoxylate + NADH + H+ (R00717, EC 1.1.1.26). Catalysed by glyoxylate reductase: EAG08_18240.
* 2-Oxoglutarate <=> Succinyl-CoA. 2-Oxoglutarate + CoA + NAD+ <=> Succinyl-CoA + CO2 + NADH + H+ (R08549, EC 1.2.1.105). Catalysed by 2-oxoglutarate dehydrogenase E1 component: EAG08_19505; dihydrolipoyl dehydrogenase: lpdA; 2-oxoglutarate dehydrogenase E2 component (dihydrolipoamide succinyltransferase): odhB, EAG08_19575.
* 2-Hydroxy-2,4-pentadienoate <=> 2-Hydroxy-6-oxonona-2,4-diene-1,9-dioate. 2-Hydroxy-2,4-pentadienoate + Succinate <=> 2-Hydroxy-6-oxonona-2,4-diene-1,9-dioate + H2O (R02603, EC 3.7.1.14). Catalysed by 2-hydroxy-6-oxonona-2,4-dienedioate hydrolase: EAG08_11605.
* (S)-Methylmalonate semialdehyde <=> Methylmalonate. (S)-Methylmalonate semialdehyde + NAD+ + H2O <=> Methylmalonate + NADH + H+ (R03869, EC 1.2.1.3). Catalysed by aldehyde dehydrogenase (NAD+): EAG08_19545.
* Phenylpyruvate <=> 2-Hydroxyphenylacetate. Phenylpyruvate + Oxygen <=> 2-Hydroxyphenylacetate + CO2 (R01372, EC 1.13.11.27). Catalysed by 4-hydroxyphenylpyruvate dioxygenase: hppD.
* L-Tyrosine + 3,4-Dihydroxy-L-phenylalanine <=> Dopaquinone. 3,4-Dihydroxy-L-phenylalanine + L-Tyrosine + Oxygen <=> Dopaquinone + 3,4-Dihydroxy-L-phenylalanine + H2O (R02078, EC 1.14.18.1). Catalysed by tyrosinase: EAG08_03890.
* Mandelonitrile <=> Prunasin. Prunasin + H2O <=> Mandelonitrile + D-Glucose (R02558, EC 3.2.1.21). Catalysed by beta-glucosidase: bglX (EAG08_00185), EAG08_00575, bglX (EAG08_03555), EAG08_04790, EAG08_20690, EAG08_20700.
* Prunasin <=> Amygdalin. Prunasin + D-Glucose <=> Amygdalin + H2O (R02985, EC 3.2.1.21). Catalysed by beta-glucosidase: bglX, EAG08_00575, EAG08_04790, EAG08_20690, EAG08_20700.
* Quercetin <=> Isoquercitrin. Isoquercitrin + H2O <=> Quercetin + beta-D-Glucose (R13065, EC 3.2.1.21). Catalysed by beta-glucosidase: bglX, EAG08_00575, EAG08_04790, EAG08_20690, EAG08_20700.
* Itaconate <=> Itaconyl-CoA. ATP + Itaconate + CoA <=> ADP + Orthophosphate + Itaconyl-CoA (R02404, EC 6.2.1.5). Catalysed by succinyl-CoA synthetase alpha subunit: sucD; succinyl-CoA synthetase beta subunit: EAG08_07665.
* D-Ribulose 5-phosphate <=> D-Ribulose. ATP + D-Ribulose <=> ADP + D-Ribulose 5-phosphate (R01526, EC 2.7.1.16). Catalysed by L-ribulokinase: EAG08_00565.
* GTP <=> Guanosine 3'-diphosphate 5'-triphosphate. ATP + GTP <=> AMP + Guanosine 3'-diphosphate 5'-triphosphate (R00429, EC 2.7.6.5). Catalysed by GTP diphosphokinase / guanosine-3',5'-bis(diphosphate) 3'-diphosphatase: EAG08_02290.
* Guanosine 3'-diphosphate 5'-triphosphate <=> Guanosine 3',5'-bis(diphosphate). Guanosine 3'-diphosphate 5'-triphosphate + H2O <=> Guanosine 3',5'-bis(diphosphate) + Orthophosphate (R03409, EC 3.6.1.11, 3.6.1.40). Catalysed by exopolyphosphatase / guanosine-5'-triphosphate,3'-diphosphate pyrophosphatase: EAG08_05755.
* Guanosine 3',5'-bis(diphosphate) <=> GDP. Guanosine 3',5'-bis(diphosphate) + H2O <=> GDP + Diphosphate (R00336, EC 3.1.7.2). Catalysed by GTP diphosphokinase / guanosine-3',5'-bis(diphosphate) 3'-diphosphatase: EAG08_02290.
* GDP <=> GTP. GTP + Pyruvate <=> GDP + Phosphoenolpyruvate (R00430, EC 2.7.1.40). Catalysed by pyruvate kinase: pyk.
* GTP <=> 3',5'-Cyclic GMP. GTP <=> 3',5'-Cyclic GMP + Diphosphate (R00434, EC 4.6.1.1). Catalysed by adenylate cyclase: EAG08_06965, EAG08_18440, EAG08_18455.
* Guanine <=> GMP. GMP + Diphosphate <=> Guanine + 5-Phospho-alpha-D-ribose 1-diphosphate (R01229, EC 2.4.2.8). Catalysed by hypoxanthine phosphoribosyltransferase: hpt (EAG08_16855).
* Xanthine <=> Xanthosine 5'-phosphate. Xanthosine 5'-phosphate + Diphosphate <=> Xanthine + 5-Phospho-alpha-D-ribose 1-diphosphate (R02142, EC 2.4.2.8). Catalysed by hypoxanthine phosphoribosyltransferase: hpt.
* Xanthosine 5'-phosphate <=> Xanthosine. Xanthosine 5'-phosphate + H2O <=> Xanthosine + Orthophosphate (R02719, EC 3.1.3.5). Catalysed by 5'/3'-nucleotidase: surE.
* Xanthosine <=> Xanthine. Xanthosine + Orthophosphate <=> Xanthine + alpha-D-Ribose 1-phosphate (R02297, EC 2.4.2.1). Catalysed by purine-nucleoside phosphorylase: deoD.
* dGTP <=> dGMP. dGTP + H2O <=> dGMP + Diphosphate (R01855, EC 3.6.1.-). Catalysed by XTP/dITP diphosphohydrolase: rdgB (EAG08_03385).
* dGTP <=> Deoxyguanosine. dGTP + H2O <=> Deoxyguanosine + Triphosphate (R01856, EC 3.1.5.1). Catalysed by dGTPase: EAG08_18655.
* Deoxyguanosine <=> dGMP. dGMP + H2O <=> Deoxyguanosine + Orthophosphate (R01968, EC 3.1.3.5). Catalysed by 5'/3'-nucleotidase: surE.
* Deoxyguanosine <=> Guanine. Deoxyguanosine + Orthophosphate <=> Guanine + 2-Deoxy-D-ribose 1-phosphate (R01969, EC 2.4.2.1). Catalysed by purine-nucleoside phosphorylase: deoD.
* Dihydrofolate <=> Folate. Dihydrofolate + NAD+ <=> Folate + NADH + H+ (R02235, EC 1.5.1.3). Catalysed by dihydrofolate reductase: EAG08_14750.
* Folate <=> Tetrahydrofolate. Tetrahydrofolate + 2 NAD+ <=> Folate + 2 NADH + 2 H+ (R00937, EC 1.5.1.3). Catalysed by dihydrofolate reductase: EAG08_14750.
* Tetrahydrofolate <=> 10-Formyltetrahydrofolate. L-Methionyl-tRNA + 10-Formyltetrahydrofolate <=> Tetrahydrofolate + N-Formylmethionyl-tRNA (R03940, EC 2.1.2.9). Catalysed by methionyl-tRNA formyltransferase: EAG08_07275.
* Tetrahydrofolate <=> 5,10-Methenyltetrahydrofolate. 5'-Phosphoribosylglycinamide + 5,10-Methenyltetrahydrofolate + H2O <=> 5'-Phosphoribosyl-N-formylglycinamide + Tetrahydrofolate (R04326, EC 2.1.2.2). Catalysed by phosphoribosylglycinamide formyltransferase 1: purN.
* Folate <=> Tetrahydrofolate. Tetrahydrofolate + 2 NADP+ <=> Folate + 2 NADPH + 2 H+ (R00940, EC 1.5.1.3). Catalysed by dihydrofolate reductase: EAG08_14750.
* Dihydrofolate <=> Folate. Dihydrofolate + NADP+ <=> Folate + NADPH + H+ (R02236, EC 1.5.1.3). Catalysed by dihydrofolate reductase: EAG08_14750.
* Thiosulfate <=> Sulfite. Thiosulfate + Cyanide ion <=> Sulfite + Thiocyanate (R01931, EC 2.8.1.1). Catalysed by thiosulfate/3-mercaptopyruvate sulfurtransferase: EAG08_10680; thiosulfate sulfurtransferase: EAG08_12195, EAG08_17275.
* Adenosine <=> Adenine. Adenosine + Orthophosphate <=> Adenine + alpha-D-Ribose 1-phosphate (R01561, EC 2.4.2.1). Catalysed by purine-nucleoside phosphorylase: deoD.
* AMP <=> Adenine. AMP + Diphosphate <=> Adenine + 5-Phospho-alpha-D-ribose 1-diphosphate (R00190, EC 2.4.2.7). Catalysed by adenine phosphoribosyltransferase: EAG08_10400.
* ATP <=> 3',5'-Cyclic AMP. ATP <=> 3',5'-Cyclic AMP + Diphosphate (R00089, EC 4.6.1.1). Catalysed by adenylate cyclase: EAG08_06965, EAG08_18440, EAG08_18455.
* dATP <=> dADP. dATP + Pyruvate <=> dADP + Phosphoenolpyruvate (R01138, EC 2.7.1.40). Catalysed by pyruvate kinase: pyk.
* dADP <=> dAMP. ATP + dAMP <=> ADP + dADP (R01547, EC 2.7.4.3). Catalysed by adenylate kinase: EAG08_16850.
* dAMP <=> Deoxyadenosine. dAMP + H2O <=> Deoxyadenosine + Orthophosphate (R02088, EC 3.1.3.5). Catalysed by 5'/3'-nucleotidase: surE.
* Deoxyadenosine <=> Adenine. Deoxyadenosine + Orthophosphate <=> Adenine + 2-Deoxy-D-ribose 1-phosphate (R02557, EC 2.4.2.1). Catalysed by purine-nucleoside phosphorylase: deoD.
* dAMP <=> Deoxyadenosine. ATP + Deoxyadenosine <=> ADP + dAMP (R02089, EC 2.7.1.76). Catalysed by deoxyadenosine/deoxycytidine kinase: EAG08_03605.
* L-Methionine <=> Methanethiol. L-Methionine + H2O <=> Methanethiol + Ammonia + 2-Oxobutanoate (R00654, EC 4.4.1.11). Catalysed by methionine-gamma-lyase: EAG08_03495.
* L-Methionine <=> L-Methionine S-oxide. L-Methionine + Thioredoxin disulfide + H2O <=> L-Methionine S-oxide + Thioredoxin (R02025, EC 1.8.4.14). Catalysed by L-methionine (R)-S-oxide reductase: EAG08_17685.
* Cob(I)yrinate a,c diamide <=> Adenosyl cobyrinate a,c diamide. Cob(I)yrinate a,c diamide + ATP <=> Adenosyl cobyrinate a,c diamide + Triphosphate (R05220, EC 2.5.1.17). Catalysed by cob(I)alamin adenosyltransferase: EAG08_05895.
* 1-(5'-Phosphoribosyl)-5-amino-4-imidazolecarboxamide <=> 5-Amino-4-imidazolecarboxyamide. 1-(5'-Phosphoribosyl)-5-amino-4-imidazolecarboxamide + Diphosphate <=> 5-Amino-4-imidazolecarboxyamide + 5-Phospho-alpha-D-ribose 1-diphosphate (R04378, EC 2.4.2.7). Catalysed by adenine phosphoribosyltransferase: EAG08_10400.
* Hypoxanthine <=> Adenine. Adenine + H2O <=> Hypoxanthine + Ammonia (R01244, EC 3.5.4.2). Catalysed by adenine deaminase: ade (EAG08_04545).
* Hypoxanthine <=> Deoxyinosine. Deoxyinosine + Orthophosphate <=> Hypoxanthine + 2-Deoxy-D-ribose 1-phosphate (R02748, EC 2.4.2.1). Catalysed by purine-nucleoside phosphorylase: deoD.
* IMP <=> Hypoxanthine. IMP + Diphosphate <=> Hypoxanthine + 5-Phospho-alpha-D-ribose 1-diphosphate (R01132, EC 2.4.2.8). Catalysed by hypoxanthine phosphoribosyltransferase: hpt.
* IMP <=> GMP. IMP + Ammonia + NADP+ <=> GMP + NADPH + H+ (R01134, EC 1.7.1.7). Catalysed by GMP reductase: EAG08_11095.
* Dimethylallyl diphosphate <=> tRNA containing 6-isopentenyladenosine. Dimethylallyl diphosphate + tRNA adenine <=> Diphosphate + tRNA containing 6-isopentenyladenosine (R01122, EC 2.5.1.75). Catalysed by tRNA dimethylallyltransferase: miaA (EAG08_07405).
* 3-Methyl-2-oxobutanoic acid <=> [Dihydrolipoyllysine-residue (2-methylpropanoyl)transferase] S-(2-methylpropanoyl)dihydrolipoyllysine. 3-Methyl-2-oxobutanoic acid + Enzyme N6-(lipoyl)lysine <=> [Dihydrolipoyllysine-residue (2-methylpropanoyl)transferase] S-(2-methylpropanoyl)dihydrolipoyllysine + CO2 (R01701, EC 1.2.4.4). Catalysed by 2-oxoisovalerate dehydrogenase E1 component: EAG08_03480.
* 2-Oxobutanoate <=> 2-(alpha-Hydroxypropyl)thiamine diphosphate. 2-Oxobutanoate + Thiamin diphosphate <=> 2-(alpha-Hydroxypropyl)thiamine diphosphate + CO2 (R10996, EC 1.2.4.4). Catalysed by 2-oxoisovalerate dehydrogenase E1 component: EAG08_03480.
* 2-(alpha-Hydroxypropyl)thiamine diphosphate <=> Enzyme N6-(S-propyldihydrolipoyl)lysine. 2-(alpha-Hydroxypropyl)thiamine diphosphate + Enzyme N6-(lipoyl)lysine <=> Enzyme N6-(S-propyldihydrolipoyl)lysine + Thiamin diphosphate (R10997, EC 1.2.4.4). Catalysed by 2-oxoisovalerate dehydrogenase E1 component: EAG08_03480.
* (S)-3-Methyl-2-oxopentanoic acid <=> [Dihydrolipoyllysine-residue (2-methylpropanoyl)transferase] S-(2-methylbutanoyl)dihydrolipoyllysine. (S)-3-Methyl-2-oxopentanoic acid + Enzyme N6-(lipoyl)lysine <=> [Dihydrolipoyllysine-residue (2-methylpropanoyl)transferase] S-(2-methylbutanoyl)dihydrolipoyllysine + CO2 (R04225, EC 1.2.4.4). Catalysed by 2-oxoisovalerate dehydrogenase E1 component: EAG08_03480.
* alpha-D-Glucose <=> D-Fructose (R00878, EC 5.3.1.5). Catalysed by xylose isomerase: xylA (EAG08_00665), xylA (EAG08_06605).
* D-Fructose <=> D-Fructose 6-phosphate. ATP + D-Fructose <=> ADP + D-Fructose 6-phosphate (R00760, EC 2.7.1.4). Catalysed by fructokinase: EAG08_00680.
* D-Fructose 1-phosphate <=> Glycerone phosphate. D-Fructose 1-phosphate <=> Glycerone phosphate + D-Glyceraldehyde (R02568, EC 4.1.2.13). Catalysed by fructose-bisphosphate aldolase, class II: EAG08_10810.
* alpha-D-Glucose <=> beta-D-Glucose (R01602, EC 5.1.3.3). Catalysed by aldose 1-epimerase: EAG08_00550.
* beta-D-Glucose <=> beta-D-Glucose 6-phosphate. ATP + beta-D-Glucose <=> ADP + beta-D-Glucose 6-phosphate (R01600, EC 2.7.1.2). Catalysed by glucokinase: EAG08_11840.
* alpha-D-Glucose <=> Dextrin. Dextrin + H2O <=> D-Glucose + Dextrin (R01791, EC 3.2.1.3). Catalysed by glucan 1,4-alpha-glucosidase: EAG08_02570.
* CTP <=> CMP. CTP + H2O <=> CMP + Diphosphate (R00515, EC 3.6.1.-). Catalysed by nucleoside triphosphate pyrophosphatase: maf (EAG08_11230).
* CMP <=> Cytidine. CMP + H2O <=> Cytidine + Orthophosphate (R00511, EC 3.1.3.5). Catalysed by 5'/3'-nucleotidase: surE.
* Cytidine <=> Uridine. Cytidine + H2O <=> Uridine + Ammonia (R01878, EC 3.5.4.5). Catalysed by cytidine deaminase: EAG08_05545.
* CMP <=> Cytidine. ATP + Cytidine <=> ADP + CMP (R00513, EC 2.7.1.48). Catalysed by uridine kinase: EAG08_19680.
* CMP <=> Cytidine. UTP + Cytidine <=> UDP + CMP (R00516). Catalysed by uridine kinase: EAG08_19680.
* CMP <=> Cytidine. GTP + Cytidine <=> GDP + CMP (R00517, EC 2.7.1.48). Catalysed by uridine kinase: EAG08_19680.
* CMP <=> Cytidine. dATP + Cytidine <=> dADP + CMP (R01548). Catalysed by uridine kinase: EAG08_19680.
* CMP <=> Cytidine. dGTP + Cytidine <=> dGDP + CMP (R02091). Catalysed by uridine kinase: EAG08_19680.
* CMP <=> Cytidine. dCTP + Cytidine <=> dCDP + CMP (R02371). Catalysed by uridine kinase: EAG08_19680.
* CMP <=> Cytidine. dUTP + Cytidine <=> dUDP + CMP (R02372). Catalysed by uridine kinase: EAG08_19680.
* CDP <=> CMP. ATP + CMP <=> ADP + CDP (R00512, EC 2.7.4.25). Catalysed by CMP/dCMP kinase: EAG08_21325.
* dUMP <=> dCMP. dCMP + H2O <=> dUMP + Ammonia (R01663, EC 3.5.4.12). Catalysed by dCMP deaminase: EAG08_12825.
* L-Serine <=> Dehydroalanine. L-Serine <=> Dehydroalanine + H2O (R00590, EC 4.3.1.17). Catalysed by L-serine dehydratase: EAG08_17835.
* L-Serine <=> L-Cysteine. L-Serine + Hydrogen sulfide <=> L-Cysteine + H2O (R00891, EC 4.2.1.22). Catalysed by cystathionine beta-synthase: EAG08_05350, EAG08_20045.
* L-Serine <=> 5,10-Methylenetetrahydromethanopterin. L-Serine + 5,6,7,8-Tetrahydromethanopterin <=> 5,10-Methylenetetrahydromethanopterin + Glycine + H2O (R09099, EC 2.1.2.1). Catalysed by glycine hydroxymethyltransferase: EAG08_06185.
* Chitobiose <=> N-Acetyl-D-glucosamine. Chitobiose + H2O <=> 2 N-Acetyl-D-glucosamine (R00022, EC 3.2.1.52). Catalysed by beta-N-acetylhexosaminidase: EAG08_08435; hexosaminidase: EAG08_03240.
* Uroporphyrinogen I <=> Coproporphyrinogen I. Uroporphyrinogen I <=> Coproporphyrinogen I + 4 CO2 (R04972, EC 4.1.1.37). Catalysed by uroporphyrinogen decarboxylase: hemE.
* Hydroxyproline <=> L-1-Pyrroline-3-hydroxy-5-carboxylate. Hydroxyproline + NAD+ <=> L-1-Pyrroline-3-hydroxy-5-carboxylate + NADH + H+ (R03291, EC 1.5.1.2). Catalysed by pyrroline-5-carboxylate reductase: EAG08_14905.
* Hydroxyproline <=> L-1-Pyrroline-3-hydroxy-5-carboxylate. Hydroxyproline + NADP+ <=> L-1-Pyrroline-3-hydroxy-5-carboxylate + NADPH + H+ (R03293, EC 1.5.1.2). Catalysed by pyrroline-5-carboxylate reductase: EAG08_14905.
* alpha-D-Ribose 1-phosphate <=> D-Ribose 5-phosphate (R01057, EC 5.4.2.2). Catalysed by phosphoglucomutase: EAG08_19970.
* UMP <=> UTP. UTP + H2O <=> UMP + Diphosphate (R00662, EC 3.6.1.-). Catalysed by nucleoside triphosphate pyrophosphatase: maf.
* UMP <=> Uridine. UMP + H2O <=> Uridine + Orthophosphate (R00963, EC 3.1.3.5). Catalysed by 5'/3'-nucleotidase: surE.
* UMP <=> Uracil. UMP + Diphosphate <=> Uracil + 5-Phospho-alpha-D-ribose 1-diphosphate (R00966, EC 2.4.2.9). Catalysed by uracil phosphoribosyltransferase: EAG08_14985.
* UMP <=> Uridine. UTP + Uridine <=> UDP + UMP (R00967). Catalysed by uridine kinase: EAG08_19680.
* UMP <=> Uridine. GTP + Uridine <=> GDP + UMP (R00968, EC 2.7.1.48). Catalysed by uridine kinase: EAG08_19680.
* UMP <=> Uridine. ITP + Uridine <=> IDP + UMP (R00970). Catalysed by uridine kinase: EAG08_19680.
* UMP <=> Uridine. dGTP + Uridine <=> dGDP + UMP (R01880). Catalysed by uridine kinase: EAG08_19680.
* UMP <=> Uridine. dTTP + Uridine <=> dTDP + UMP (R02097). Catalysed by uridine kinase: EAG08_19680.
* UMP <=> Uridine. dCTP + Uridine <=> dCDP + UMP (R02327). Catalysed by uridine kinase: EAG08_19680.
* UMP <=> Uridine. dUTP + Uridine <=> dUDP + UMP (R02332). Catalysed by uridine kinase: EAG08_19680.
* Thiamin diphosphate <=> Thiamin monophosphate. Thiamin diphosphate + H2O <=> Thiamin monophosphate + Orthophosphate (R00615, EC 3.6.1.-). Catalysed by ribosome biogenesis GTPase / thiamine phosphate phosphatase: rsgA.
* Thiamin diphosphate <=> Thiamin triphosphate. Thiamin diphosphate + ADP <=> Thiamin triphosphate + AMP (R11319, EC 2.7.4.3). Catalysed by adenylate kinase: EAG08_16850.
* Menaquinone <=> Menaquinol. Menaquinone + H+ + NADH <=> Menaquinol + NAD+ (R02964, EC 1.6.5.2). Catalysed by NAD(P)H dehydrogenase (quinone): EAG08_16505; NAD(P)H dehydrogenase (quinone): EAG08_18995.
* 2-Polyprenyl-6-methoxy-1,4-benzoquinone <=> 2-Polyprenyl-3-methyl-6-methoxy-1,4-benzoquinone. 2-Polyprenyl-6-methoxy-1,4-benzoquinone + S-Adenosyl-L-methionine <=> 2-Polyprenyl-3-methyl-6-methoxy-1,4-benzoquinone + S-Adenosyl-L-homocysteine (R08774). Catalysed by demethylmenaquinone methyltransferase / 2-methoxy-6-polyprenyl-1,4-benzoquinol methylase: ubiE.
* Links Ubiquinol and Ubiquinone. 2 Ubiquinol + Oxygen + 4 H+ <=> 2 Ubiquinone + 2 H2O + 4 H+ (R11325, EC 7.1.1.7). Catalysed by cytochrome bd ubiquinol oxidase subunit I: EAG08_02910; cytochrome bd ubiquinol oxidase subunit II: EAG08_02915.
* meso-2,6-Diaminoheptanedioate <=> UDP-N-acetylmuramoyl-L-alanyl-gamma-D-glutamyl-meso-2,6-diaminopimelate. ATP + UDP-N-acetylmuramoyl-L-alanyl-D-glutamate + meso-2,6-Diaminoheptanedioate <=> ADP + Orthophosphate + UDP-N-acetylmuramoyl-L-alanyl-gamma-D-glutamyl-meso-2,6-diaminopimelate (R02788, EC 6.3.2.13). Catalysed by UDP-N-acetylmuramoyl-L-alanyl-D-glutamate--2,6-diaminopimelate ligase: EAG08_11630.
* UDP-N-acetylmuramoyl-L-alanyl-gamma-D-glutamyl-meso-2,6-diaminopimelate <=> UDP-N-acetylmuramoyl-L-alanyl-D-glutamyl-6-carboxy-L-lysyl-D-alanyl-D-alanine. ATP + UDP-N-acetylmuramoyl-L-alanyl-gamma-D-glutamyl-meso-2,6-diaminopimelate + D-Alanyl-D-alanine <=> ADP + Orthophosphate + UDP-N-acetylmuramoyl-L-alanyl-D-glutamyl-6-carboxy-L-lysyl-D-alanyl-D-alanine (R04617, EC 6.3.2.10). Catalysed by UDP-N-acetylmuramoyl-tripeptide--D-alanyl-D-alanine ligase: murF (EAG08_16620).
* UDP-N-acetylmuramoyl-L-alanyl-D-glutamyl-6-carboxy-L-lysyl-D-alanyl-D-alanine <=> Undecaprenyl-diphospho-N-acetylmuramoyl-L-alanyl-D-glutamyl-meso-2,6-diaminopimeloyl-D-alanyl-D-alanine. UDP-N-acetylmuramoyl-L-alanyl-D-glutamyl-6-carboxy-L-lysyl-D-alanyl-D-alanine + di-trans,poly-cis-Undecaprenyl phosphate <=> UMP + Undecaprenyl-diphospho-N-acetylmuramoyl-L-alanyl-D-glutamyl-meso-2,6-diaminopimeloyl-D-alanyl-D-alanine (R05630, EC 2.7.8.13). Catalysed by phospho-N-acetylmuramoyl-pentapeptide-transferase: EAG08_11635.
* Undecaprenyl-diphospho-N-acetylmuramoyl-L-alanyl-D-glutamyl-meso-2,6-diaminopimeloyl-D-alanyl-D-alanine <=> Undecaprenyl-diphospho-N-acetylmuramoyl-(N-acetylglucosamine)-L-alanyl-D-glutamyl-meso-2,6-diaminopimeloyl-D-alanyl-D-alanine. Undecaprenyl-diphospho-N-acetylmuramoyl-L-alanyl-D-glutamyl-meso-2,6-diaminopimeloyl-D-alanyl-D-alanine + UDP-N-acetyl-alpha-D-glucosamine <=> Undecaprenyl-diphospho-N-acetylmuramoyl-(N-acetylglucosamine)-L-alanyl-D-glutamyl-meso-2,6-diaminopimeloyl-D-alanyl-D-alanine + UDP (R05032, EC 2.4.1.227). Catalysed by UDP-N-acetylglucosamine--N-acetylmuramyl-(pentapeptide) pyrophosphoryl-undecaprenol N-acetylglucosamine transferase: murG (EAG08_11650).
* Sucrose <=> D-Glucose + D-Fructose. Sucrose + H2O <=> D-Fructose + D-Glucose (R00801, EC 3.2.1.26). Catalysed by beta-fructofuranosidase: EAG08_00685.
* alpha,alpha-Trehalose <=> D-Glucose. alpha,alpha-Trehalose + H2O <=> 2 D-Glucose (R00010, EC 3.2.1.28). Catalysed by alpha,alpha-trehalase: EAG08_07365.
* Cellobiose <=> D-Glucose. Cellobiose + H2O <=> 2 D-Glucose (R00306, EC 3.2.1.21). Catalysed by beta-glucosidase: bglX, EAG08_00575, EAG08_04790, EAG08_20690, EAG08_20700.
* Cellodextrin <=> Cellobiose. Cellodextrin + (n-2) H2O <=> (n-2) D-Glucose + Cellobiose (R02887, EC 3.2.1.21). Catalysed by beta-glucosidase: bglX, EAG08_00575, EAG08_04790, EAG08_20690, EAG08_20700.
* beta-D-Glucoside <=> D-Glucose. beta-D-Glucoside + H2O <=> D-Glucose + ROH (R03527, EC 3.2.1.21). Catalysed by beta-glucosidase: bglX, EAG08_00575, EAG08_04790, EAG08_20690, EAG08_20700.
* D-Glucuronolactone <=> D-Glucarate. D-Glucuronolactone + NAD+ + 2 H2O <=> D-Glucarate + NADH + H+ (R02957, EC 1.2.1.3). Catalysed by aldehyde dehydrogenase (NAD+): EAG08_19545.
* L-Arabinose <=> L-Ribulose (R01761, EC 5.3.1.4). Catalysed by L-arabinose isomerase: EAG08_00555.
* Indole-3-acetaldehyde <=> Indole-3-acetate. Indole-3-acetaldehyde + NAD+ + H2O <=> Indole-3-acetate + NADH + H+ (R02678, EC 1.2.1.3). Catalysed by aldehyde dehydrogenase (NAD+): EAG08_19545.
* 3-Hydroxyanthranilate <=> Cinnavalininate. 2 3-Hydroxyanthranilate + 4 Oxygen <=> Cinnavalininate + 2 Superoxide + 2 Hydrogen peroxide + 2 H+ (R02670, EC 1.11.1.6). Catalysed by catalase: EAG08_04915, EAG08_12835.
* Nicotinate D-ribonucleotide <=> Nicotinate. Nicotinate D-ribonucleotide + Diphosphate + ADP + Orthophosphate <=> Nicotinate + 5-Phospho-alpha-D-ribose 1-diphosphate + ATP + H2O + H+ (R01724, EC 6.3.4.21). Catalysed by nicotinate phosphoribosyltransferase: pncB (EAG08_09025).
* Nicotinate <=> Nicotinamide. Nicotinamide + H2O <=> Nicotinate + Ammonia (R01268, EC 3.5.1.19). Catalysed by nicotinamidase/pyrazinamidase: EAG08_20560.
* Nicotinate D-ribonucleotide <=> Nicotinate D-ribonucleoside. Nicotinate D-ribonucleotide + H2O <=> Nicotinate D-ribonucleoside + Orthophosphate (R03346, EC 3.1.3.5). Catalysed by 5'/3'-nucleotidase: surE.
* Nicotinate D-ribonucleoside <=> Nicotinate. Nicotinate D-ribonucleoside + Orthophosphate <=> Nicotinate + alpha-D-Ribose 1-phosphate + H+ (R02295, EC 2.4.2.1). Catalysed by purine-nucleoside phosphorylase: deoD.
* NAD+ <=> NADP+. ATP + NAD+ <=> ADP + NADP+ (R00104, EC 2.7.1.23). Catalysed by NAD+ kinase: EAG08_10805.
* NAD+ <=> Nicotinamide. NAD+ + Histone N6-acetyl-L-lysine + H2O <=> Nicotinamide + Histone-L-lysine + O-Acetyl-ADP-ribose + H+ (R10633, EC 2.3.1.286). Catalysed by NAD-dependent protein deacetylase/lipoamidase: EAG08_11345.
* NAD+ <=> Nicotinamide. NAD+ + Protein N6-acetyl-L-lysine + H2O <=> Nicotinamide + Protein lysine + O-Acetyl-ADP-ribose + H+ (R10634, EC 2.3.1.286). Catalysed by NAD-dependent protein deacetylase/lipoamidase: EAG08_11345.
* dGDP <=> dGTP. dGTP + Pyruvate <=> dGDP + Phosphoenolpyruvate (R01858, EC 2.7.1.40). Catalysed by pyruvate kinase: pyk.
* dGDP <=> dGMP. ATP + dGMP <=> ADP + dGDP (R02090, EC 2.7.4.8). Catalysed by guanylate kinase: EAG08_07415.
* dCDP <=> dCMP. ATP + dCMP <=> ADP + dCDP (R01665, EC 2.7.4.25). Catalysed by CMP/dCMP kinase: EAG08_21325.
* Links Enzyme N6-(lipoyl)lysine + 4-Methyl-2-oxopentanoate and [Dihydrolipoyllysine-residue (2-methylpropanoyl)transferase] S-(3-methylbutanoyl)dihydrolipoyllysine. 4-Methyl-2-oxopentanoate + Enzyme N6-(lipoyl)lysine <=> [Dihydrolipoyllysine-residue (2-methylpropanoyl)transferase] S-(3-methylbutanoyl)dihydrolipoyllysine + CO2 (R01702, EC 1.2.4.4). Catalysed by 2-oxoisovalerate dehydrogenase E1 component: EAG08_03480.
* Indole <=> L-Tryptophan. L-Serine + Indole <=> L-Tryptophan + H2O (R00674, EC 4.2.1.20). Catalysed by tryptophan synthase alpha chain: EAG08_02995; tryptophan synthase beta chain: trpB.
* Pyridoxal phosphate <=> Pyridoxamine phosphate. Pyridoxamine phosphate + H2O + Oxygen <=> Pyridoxal phosphate + Ammonia + Hydrogen peroxide (R00277, EC 1.4.3.5). Catalysed by pyridoxamine 5'-phosphate oxidase: pdxH.
* D-Gluconic acid <=> D-Glucono-1,5-lactone. D-Glucono-1,5-lactone + H2O <=> D-Gluconic acid (R01519, EC 3.1.1.17). Catalysed by gluconolactonase: EAG08_04720.
* D-Glucono-1,5-lactone <=> beta-D-Glucose. beta-D-Glucose + NAD+ <=> D-Glucono-1,5-lactone + NADH + H+ (R01520, EC 1.1.1.47). Catalysed by glucose 1-dehydrogenase: EAG08_06270.
* D-Glucono-1,5-lactone <=> beta-D-Glucose. beta-D-Glucose + NADP+ <=> D-Glucono-1,5-lactone + NADPH + H+ (R01521, EC 1.1.1.47). Catalysed by glucose 1-dehydrogenase: EAG08_06270.

The pathway described above: Metabolic pathways - Chryseobacterium sp. 3008163
KEGG pathway chrs01100
